One subsystem of AGORA2 Bifidobacterium angulatum DSM 20098, a genome-scale metabolic model of Bifidobacterium angulatum DSM 20098, version 2.01: 4 reactions and 3 genes.

1. GTP diphosphokinase, EC 2.7.6.5
   ATP + GTP -> AMP + Guanosine 3-diphosphate 5-triphosphate + H+  (cytosol)
   Genes: 518635.5.peg.796
   MetaNetX MNXR69192

2. Riboflavin Kinase, EC 2.7.1.26
   ATP + Riboflavin -> ADP + FMN + H+  (cytosol)
   Genes: 518635.7.1339_17_19.peg
   KEGG R00549; MetaNetX MNXR103429

3. FMN Adenylyltransferase, EC 2.7.7.2
   ATP + FMN + H+ -> FAD + Diphosphate  (cytosol)
   Genes: 518635.7.1339_17_19.peg
   Rhea 17240; KEGG R00161; MetaNetX MNXR95501

4. FMN reductase, EC 1.5.1.29
   FMN + H+ + NADPH -> Reduced FMN + NADP+  (cytosol)
   Genes: 518635.5.peg.380
   MetaNetX MNXR68997

Subsystem: Vitamin B2 metabolism